One subsystem of Path2Models BMID000000142163, a genome-scale metabolic model of Turneriella parva (strain ATCC BAA-1111 / DSM 21527 / NCTC 11395 / H): 1 reaction and 2 genes.
The model assigns no subsystems; reactions are grouped by the KEGG pathway of their KEGG reaction, so a group may be only a fragment of its pathway. Arrows are two-way because the pipeline did not curate directions.

- H2O + dTDP-4-dehydro-6-deoxy-alpha-D-glucose ⇌ dTDP-alpha-D-glucose in the intracellular. dTDPglucose 4,6-hydro-lyase (EC 4.2.1.46), encoded by Turpa_2167 or Turpa_3289.

Genes: Turpa_2167, Turpa_3289

Subsystem: Biosynthesis of vancomycin group antibiotics